# Cardiolipin Biosynthesis CL(i-15:0/19:0/23:0/a-25:0) (PW247554)

Organism: Homo sapiens
Category: Metabolic

## Summary
Cardiolipin (CL) is an important component of the inner mitochondrial membrane where it constitutes about 20% of the total lipid composition. It is essential for the optimal function of numerous enzymes that are involved in mitochondrial energy metabolism (Wikipedia). Cardiolipin biosynthesis occurs mainly in the mitochondria, but there also exists an alternative synthesis route for CDP-diacylglycerol that takes place in the endoplasmic reticulum. This second route may supplement this pathway. All membrane-localized enzymes are coloured dark green in the image. First, dihydroxyacetone phosphate (or glycerone phosphate) from glycolysis is used by the cytosolic enzyme glycerol-3-phosphate dehydrogenase [NAD(+)] to synthesize sn-glycerol 3-phosphate. Second, the mitochondrial outer membrane enzyme glycerol-3-phosphate acyltransferase esterifies an acyl-group to the sn-1 position of sn-glycerol 3-phosphate to form 1-acyl-sn-glycerol 3-phosphate (lysophosphatidic acid or LPA). Third, the enzyme 1-acyl-sn-glycerol-3-phosphate acyltransferase converts LPA into phosphatidic acid (PA or 1,2-diacyl-sn-glycerol 3-phosphate) by esterifying an acyl-group to the sn-2 position of the glycerol backbone. PA is then transferred to the inner mitochondrial membrane to continue cardiolipin synthesis. Fourth, magnesium-dependent phosphatidate cytidylyltransferase catalyzes the conversion of PA into CDP-diacylglycerol. Fifth, CDP-diacylglycerol--glycerol-3-phosphate 3-phosphatidyltransferase synthesizes phosphatidylglycerophosphate (PGP). Sixth, phosphatidylglycerophosphatase and protein-tyrosine phosphatase dephosphorylates PGP to form phosphatidylglycerol (PG). Last, cardiolipin synthase catalyzes the synthesis of cardiolipin by transferring a phosphatidyl group from a second CDP-diacylglycerol to PG. It requires a divalent metal cation cofactor.

## Reactions among these elements
1. Dihydroxyacetone phosphate + NADH => Glycerol 3-phosphate + NAD; enzyme: Glycerol-3-phosphate dehydrogenase [NAD(+)], cytoplasmic (GPD1)
2. Isopentadecanoyl-CoA + Glycerol 3-phosphate => Coenzyme A + LysoPA(i-15:0/0:0); enzyme: Glycerol-3-phosphate acyltransferase

## Proteins
Glycerol-3-phosphate dehydrogenase [NAD(+)], cytoplasmic (GPD1, P21695); 1-Acyl-sn-glycerol-3-phosphate acyltransferase epsilon (AGPAT5, Q9NUQ2); Phosphatidate cytidylyltransferase 2 (CDS2, O95674); CDP-diacylglycerol--glycerol-3-phosphate 3-phosphatidyltransferase, mitochondrial (PGS1, Q32NB8); Phosphatidylglycerophosphatase and protein-tyrosine phosphatase 1 (PTPMT1, Q8WUK0); Cardiolipin synthase (CRLS1, Q9UJA2); Glycerol-3-phosphate acyltransferase

## Genes in the diagram
GPAM

## Metabolites
Coenzyme A; Cytidine monophosphate; Cytidine triphosphate; Dihydroxyacetone phosphate; Glycerol 3-phosphate; Hydrogen Ion; Isopentadecanoyl-CoA; LysoPA(i-15:0/0:0); NAD; NADH; Nonadecanoyl-CoA; PG(16:0/16:0); Phosphate; Pyrophosphate; Water

## References
PMID 16678169, PMID 21173190, PMID 22409430, PMID 16460752